A KEGG organism pathway
Organism: Achromobacter sp. HNDS-1 (Prokaryotes > Bacteria > Betaproteobacteria > Achromobacter)
The steps and any description are KEGG's general ones. This genome's genes are matched to them by orthology.
Only part of this genome's gene assignments is listed here.

[Reaction sequence 1 (genes listed for only part of it)]
1) Acetyl-CoA <=> Acetoacetyl-CoA. 2 Acetyl-CoA <=> CoA + Acetoacetyl-CoA (R00238, EC 2.3.1.9). Catalysed by acetyl-CoA C-acetyltransferase: ABFG95_05365, bktB (ABFG95_07340).
2) Acetoacetyl-CoA + Acetyl-CoA => (S)-3-Hydroxy-3-methylglutaryl-CoA. Reaction R01978.
3) (S)-3-Hydroxy-3-methylglutaryl-CoA => Acetoacetate + Acetyl-CoA. (S)-3-Hydroxy-3-methylglutaryl-CoA <=> Acetyl-CoA + Acetoacetate (R01360, EC 4.1.3.4). Catalysed by hydroxymethylglutaryl-CoA lyase: ABFG95_08545.
4) Acetoacetate <=> (R)-3-Hydroxybutanoate. (R)-3-Hydroxybutanoate + NAD+ <=> Acetoacetate + NADH + H+ (R01361, EC 1.1.1.30). Catalysed by 3-hydroxybutyrate dehydrogenase: ABFG95_13600, ABFG95_20495.
5) From the product of step 3: Acetoacetate => Acetone. Reaction R01366.

[Further reactions]
  4-Aminobutanoate <=> Succinate semialdehyde. 4-Aminobutanoate + 2-Oxoglutarate <=> Succinate semialdehyde + L-Glutamate (R01648, EC 2.6.1.19). Catalysed by 4-aminobutyrate aminotransferase: gabT (ABFG95_05225).
  Succinate <=> Fumarate. Quinone + Succinate <=> Hydroquinone + Fumarate (R02164, EC 1.3.5.1). Catalysed by succinate dehydrogenase flavoprotein subunit: sdhA (ABFG95_21770); succinate dehydrogenase cytochrome b subunit: sdhC (ABFG95_21760); succinate dehydrogenase membrane anchor subunit: sdhD (ABFG95_21765).
  Pyruvate => (S)-2-Acetolactate. (S)-2-Acetolactate + CO2 <=> 2 Pyruvate (R00226, EC 2.2.1.6). Catalysed by acetolactate synthase I/III small subunit: ilvN (ABFG95_20515).
  Butanoyl-CoA => Crotonoyl-CoA. Butanoyl-CoA + FAD <=> FADH2 + Crotonoyl-CoA (R01175, EC 1.3.8.1). Catalysed by butyryl-CoA dehydrogenase: ABFG95_00670.
  Crotonoyl-CoA => Butanoyl-CoA. Butanoyl-CoA + NAD+ <=> Crotonoyl-CoA + NADH + H+ (R01171, EC 1.3.1.44). Catalysed by enoyl-[acyl-carrier protein] reductase / trans-2-enoyl-CoA reductase (NAD+): fabV (ABFG95_00370).
  Crotonoyl-CoA <=> (S)-3-Hydroxybutanoyl-CoA. (S)-3-Hydroxybutanoyl-CoA <=> Crotonoyl-CoA + H2O (R03026, EC 4.2.1.150, 4.2.1.17). Catalysed by enoyl-CoA hydratase: ABFG95_16735; short-chain-enoyl-CoA hydratase: ABFG95_08555.
  (S)-3-Hydroxybutanoyl-CoA <=> Acetoacetyl-CoA. (S)-3-Hydroxybutanoyl-CoA + NAD+ <=> Acetoacetyl-CoA + NADH + H+ (R01975, EC 1.1.1.35). Catalysed by 3-hydroxyacyl-CoA dehydrogenase: ABFG95_01610.
  (R)-3-Hydroxybutanoyl-CoA <=> Acetoacetyl-CoA. (R)-3-Hydroxybutanoyl-CoA + NADP+ <=> Acetoacetyl-CoA + NADPH + H+ (R01977, EC 1.1.1.36). Catalysed by acetoacetyl-CoA reductase: phbB (ABFG95_20765).
  Poly-beta-hydroxybutyrate <=> (R)-3-((R)-3-Hydroxybutanoyloxy)butanoate. Poly-beta-hydroxybutyrate + H2O <=> Poly[(R)-3-hydroxybutanoate]x + (R)-3-((R)-3-Hydroxybutanoyloxy)butanoate (R05118, EC 3.1.1.75). Catalysed by poly(3-hydroxybutyrate) depolymerase: phaZ (ABFG95_21255).

This pathway is Butanoate metabolism - Achromobacter sp. HNDS-1.
KEGG pathway achh00650
Class: Metabolism > Carbohydrate metabolism
